molybdenum cofactor biosynthesis in Sphingobium sp. C100
Subsystem of 1207055.0 (lanl/friendlyNets), a genome-scale metabolic model of Sphingobium sp. C100. It holds 6 reactions and 5 genes.
The model file names no subsystems; reactions are grouped by the subsystem or pathway that their identifiers have in BiGG, VMH, KEGG or MetaCyc, so a group may be only a fragment of its pathway.

1. adenylyltransferase and sulfurtransferase MOCS3, EC 2.7.7.80
   Carboxyadenylated-MPT-synthases + PPi => MPT-Synthases + ATP  (cytosol)
   Genes: ETI62809.1

2. thiocarboxylated molybdopterin synthase:cyclic pyranopterin monophosphate sulfurtransferase, EC 2.8.1.12
   Molybdopterin + 2 MPT-Synthases => H2O + 8-amino-2,12,12-trihydroxy-4,4a,5a,6,9,10,11,11a,12,12a-decahydro-[1,3,2]dioxaphosphinino[4',5':5,6]pyrano[3,2-g]pteridine 2-oxide + 2 Thiocarboxylated-MPT-synthases  (cytosol)
   Genes: ETI63906.1

3. rxn41896_c0, EC 2.8.1.12
   8-amino-2,12,12-trihydroxy-4,4a,5a,6,9,10,11,11a,12,12a-decahydro-[1,3,2]dioxaphosphinino[4',5':5,6]pyrano[3,2-g]pteridine 2-oxide + 2 Thiocarboxylated-MPT-synthases + H2O <=> Molybdopterin + 2 C-terminal Gly-Gly residue + 4 H+  (cytosol)
   Genes: ETI63906.1

4. rxn45996_c0, EC 4.6.1.17
   H2O + (8S)-3',8-cyclo-7,8-dihydroguanosine 5'-triphosphate <=> PPi + 8-amino-2,12,12-trihydroxy-4,4a,5a,6,9,10,11,11a,12,12a-decahydro-[1,3,2]dioxaphosphinino[4',5':5,6]pyrano[3,2-g]pteridine 2-oxide  (cytosol)
   Genes: ETI62904.1

5. rxn45425_c0, EC 4.1.99.22
   A(H2) + S-Adenosyl-L-methionine + GTP <=> an oxidized electron carrier + (8S)-3',8-cyclo-7,8-dihydroguanosine 5'-triphosphate + L-Methionine + H+ + 5'-Deoxyadenosine  (cytosol)
   Genes: ETI63799.1

6. adenylyl-molybdopterin:molybdate molybdate transferase (AMP-forming), EC 2.10.1.1
   Molybdate + 5'-O-{[({[(5aR,8R,9aR)-2-amino-4-oxo-6-sulfanyl-7-sulfido-3,5,5a,8,9a,10-hexahydro-4H-pyrano[3,2-g]pteridin-8-yl]methoxy}phosphinato)oxy]phosphinato}adenosine + H+ => Mo-molybdopterin + H2O + AMP  (cytosol)
   Genes: ETI64797.1